One subsystem of 457421.0 (lanl/friendlyNets), a genome-scale metabolic model of Clostridiales bacterium 1_7_47FAA: 10 reactions and 24 genes.
The model file names no subsystems; reactions are grouped by the subsystem or pathway that their identifiers have in BiGG, VMH, KEGG or MetaCyc, so a group may be only a fragment of its pathway.

- H2O + Acetyl-CoA + 3-Methyl-2-oxobutanoate → 2-Isopropylmalate + CoA + H+ in the cytosol. acetyl-CoA:3-methyl-2-oxobutanoate C-acetyltransferase (thioester-hydrolysing, carboxymethyl-forming) (EC 2.3.3.13, 4.1.3.12), encoded by EEQ58668.1.
- 2-Isopropylmalate ⇌ H2O + 2-Isopropylmaleate in the cytosol. 2-Isopropylmalate hydro-lyase (EC 4.2.1.33), encoded by EEQ56889.1 or EEQ56923.1 or EEQ62251.1 or EEQ62164.1 or EEQ56921.1 or EEQ62165.1 or EEQ57603.1 or EEQ56920.1 or EEQ62495.1 or EEQ62250.1 or EEQ56922.1 or ((EEQ56889.1 or EEQ56923.1 or EEQ62251.1 or EEQ62164.1 or EEQ56921.1) and (EEQ62165.1 or EEQ57603.1 or EEQ56920.1 or EEQ62495.1 or EEQ62250.1 or EEQ56922.1)).
- 3-Isopropylmalate ⇌ 2-Isopropylmaleate + H2O in the cytosol. 3-Isopropylmalate hydro-lyase (EC 4.2.1.33), encoded by EEQ56889.1 or EEQ56923.1 or EEQ62251.1 or EEQ62164.1 or EEQ56921.1 or EEQ62165.1 or EEQ57603.1 or EEQ56920.1 or EEQ62495.1 or EEQ62250.1 or EEQ56922.1 or ((EEQ56889.1 or EEQ56923.1 or EEQ62251.1 or EEQ62164.1 or EEQ56921.1) and (EEQ62165.1 or EEQ57603.1 or EEQ56920.1 or EEQ62495.1 or EEQ62250.1 or EEQ56922.1)).
- 2,3-Dihydroxy-3-methylvalerate + NADP ⇌ (R)-3-Hydroxy-3-methyl-2-oxopentanoate + NADPH + H+ in the cytosol. (R)-2,3-Dihydroxy-3-methylpentanoate:NADP+ oxidoreductase (isomerizing) (EC 1.1.1.86), encoded by EEQ60342.1.
- NAD + 3-Isopropylmalate ⇌ 2-isopropyl-3-oxosuccinate + NADH + H+ in the cytosol. 3-Isopropylmalate:NAD+ oxidoreductase (EC 1.1.1.85), encoded by EEQ58356.1 or EEQ57605.1.
- H+ + 2-isopropyl-3-oxosuccinate → CO2 + 4MOP in the cytosol. 2-Oxo-4-methyl-3-carboxypentanoate decarboxylation, no gene assigned.
- 2,3-Dihydroxy-3-methylvalerate → H2O + 3MOP in the cytosol. (R)-2,3-Dihydroxy-3-methylpentanoate hydro-lyase (EC 4.2.1.9), encoded by EEQ60076.1 or EEQ58008.1 or EEQ60995.1 or EEQ58355.1 or EEQ59940.1 or EEQ58483.1 or EEQ61484.1.
- NADH + CO2 + 2-Oxobutyrate ⇌ D-erythro-3-Methylmalate + NAD in the cytosol. (2R,3S)-3-methylmalate:NAD+ oxidoreductase (EC 1.1.1.85), encoded by EEQ58356.1 or EEQ57605.1.
- NADP + 2,3-Dihydroxy-isovalerate ⇌ 2-Oxo-3-hydroxyisovalerate + NADPH + H+ in the cytosol. (R)-2,3-Dihydroxy-3-methylbutanoate:NADP+ oxidoreductase (isomerizing) (EC 1.1.1.86), encoded by EEQ60342.1.
- Pyruvate + H+ + 2-Oxobutyrate → 2-Aceto-2-hydroxybutanoate + CO2 in the cytosol. pyruvate:2-oxobutanoate acetaldehydetransferase (decarboxylating) (EC 2.2.1.6), encoded by EEQ58354.1 or EEQ60341.1.

Subsystem: Valine, leucine and isoleucine biosynthesis